Exchange/demand reaction in an organism or community that the file does not name
Subsystem of model_w_kdg_ex (C-CoMP-STC/GEM-mit1002), a genome-scale metabolic model of an organism or community that the file does not name. It holds 1 reaction.
The model file names no subsystems; reactions are grouped by the subsystem or pathway that their identifiers have in BiGG, VMH, KEGG or MetaCyc, so a group may be only a fragment of its pathway.

Boundary reactions, extracellular space, leaves the system: 5'-deoxyribose.